Alanine, aspartate and glutamate metabolism in an organism or community that the file does not name
Subsystem of Lactobacillus_SEED_model (itsamit/BovineGut), a genome-scale metabolic model of an organism or community that the file does not name. It holds 18 reactions and 16 genes.
The model file names no subsystems; reactions are grouped by the subsystem or pathway that their identifiers have in BiGG, VMH, KEGG or MetaCyc, so a group may be only a fragment of its pathway.

1. Succinate-semialdehyde:NADP+ oxidoreductase (rxn00509_c0), EC 1.2.1.16, 1.2.1.79
   H2O + NADP + 4-Oxobutanoate -> NADPH + Succinate + 2 H+  (cytosol_0)
   Genes: fig|6666666.1104740.peg.1785

2. N-Acetyl-L-aspartate amidohydrolase (rxn00345_c0), EC 3.5.1.15
   H2O + N-Acetyl-L-aspartate <-> Acetate + L-Aspartate  (cytosol_0)
   Genes: fig|6666666.1104740.peg.1565

3. L-Aspartic acid:oxygen oxidoreductase (deaminating) (rxn00262_c0), EC 1.4.3.16, 1.4.3.2
   H2O + O2 + L-Aspartate -> NH3 + H2O2 + Oxaloacetate  (cytosol_0)
   Genes: fig|6666666.1104740.peg.754

4. L-Aspartate:2-oxoglutarate aminotransferase (rxn00260_c0), EC 2.6.1.1
   2-Oxoglutarate + L-Aspartate <-> L-Glutamate + Oxaloacetate  (cytosol_0)
   Genes: fig|6666666.1104740.peg.1809 or fig|6666666.1104740.peg.1290

5. L-Glutamate:ammonia ligase (ADP-forming) (rxn00187_c0), EC 6.3.1.2
   ATP + NH3 + L-Glutamate -> ADP + Phosphate + L-Glutamine + H+  (cytosol_0)
   Genes: fig|6666666.1104740.peg.2209

6. L-aspartate:L-glutamine amido-ligase (AMP-forming) (rxn00416_c0), EC 6.3.5.4
   H2O + ATP + L-Aspartate + L-Glutamine -> PPi + AMP + L-Glutamate + 2 H+ + L-Asparagine  (cytosol_0)
   Genes: fig|6666666.1104740.peg.296 or fig|6666666.1104740.peg.910

7. L-Glutamate:NADP+ oxidoreductase (deaminating) (rxn00184_c0), EC 1.4.1.3, 1.4.1.4
   H2O + NADP + L-Glutamate <-> NADPH + NH3 + 2-Oxoglutarate + H+  (cytosol_0)
   Genes: fig|6666666.1104740.peg.612

8. L-Glutamate:NADP+ oxidoreductase (transaminating) (rxn00085_c0), EC 1.4.1.13
   NADP + 2 L-Glutamate <-> NADPH + 2-Oxoglutarate + L-Glutamine + H+  (cytosol_0)
   Genes: (fig|6666666.1104740.peg.245) and (fig|6666666.1104740.peg.246)

9. L-Alanine:2-oxoglutarate aminotransferase (rxn00191_c0), EC 2.6.1.2
   2-Oxoglutarate + L-Alanine <-> Pyruvate + L-Glutamate  (cytosol_0)

10. L-Alanine:NAD+ oxidoreductase (deaminating) (rxn00278_c0), EC 1.4.1.1
   H2O + NAD + L-Alanine <-> NADH + NH3 + Pyruvate + H+  (cytosol_0)

11. L-glutamine:D-fructose-6-phosphate isomerase (deaminating) (rxn00555_c0), EC 2.6.1.16
   L-Glutamine + D-fructose-6-phosphate <-> L-Glutamate + D-Glucosamine phosphate  (cytosol_0)

12. glutaminase (rxn34787_c0), EC 3.5.1.2, 3.5.1.38, 6.3.5.4
   H2O + L-Glutamine -> NH3 + L-Glutamate  (cytosol_0)

13. L-Asparagine amidohydrolase (rxn00342_c0), EC 3.5.1.1, 3.5.1.38
   H2O + L-Asparagine -> NH3 + L-Aspartate  (cytosol_0)
   Genes: fig|6666666.1104740.peg.478

14. L-Citrulline:L-aspartate ligase (AMP-forming) (rxn01434_c0), EC 6.3.4.5
   ATP + L-Aspartate + Citrulline <-> PPi + AMP + 2 H+ + L-Argininosuccinate  (cytosol_0)
   Genes: fig|6666666.1104740.peg.2128

15. 2 Nomega L argininosuccinate arginine lyase fumarate forming (rxn00802_c0), EC 4.3.2.1
   L-Argininosuccinate <-> L-Arginine + Fumarate  (cytosol_0)
   Genes: fig|6666666.1104740.peg.2129

16. L-Aspartate ammonia-lyase (rxn00347_c0), EC 3.5.1.38, 4.3.1.1
   L-Aspartate <-> NH3 + Fumarate  (cytosol_0)
   Genes: fig|6666666.1104740.peg.1699

17. Succinate-semialdehyde:NAD+ oxidoreductase (rxn00508_c0), EC 1.2.1.16, 1.2.1.24
   H2O + NAD + 4-Oxobutanoate -> NADH + Succinate + 2 H+  (cytosol_0)
   Genes: fig|6666666.1104740.peg.1785

18. Carbon dioxide ammonia ligase ADP forming carbamate phosphorylating (rxn00113_c0), EC 6.3.4.16, 6.3.4.16-
   H2O + 2 ATP + CO2 + NH3 -> 2 ADP + Phosphate + 3 H+ + Carbamoylphosphate  (cytosol_0)
   Genes: fig|6666666.1104740.peg.1213 Closed in the default model.

Genes: fig|6666666.1104740.peg.1785, fig|6666666.1104740.peg.754, fig|6666666.1104740.peg.296, fig|6666666.1104740.peg.910, fig|6666666.1104740.peg.2129, fig|6666666.1104740.peg.1565, fig|6666666.1104740.peg.2209, fig|6666666.1104740.peg.1213, fig|6666666.1104740.peg.612, fig|6666666.1104740.peg.1809, fig|6666666.1104740.peg.1290, fig|6666666.1104740.peg.2128, fig|6666666.1104740.peg.245, fig|6666666.1104740.peg.246, fig|6666666.1104740.peg.478, fig|6666666.1104740.peg.1699